One subsystem of GCF_020709245.1 (pascalaldo/bigg_models_data), a genome-scale metabolic model of an organism or community that the file does not name: 5 reactions and 4 genes.
The model file names no subsystems; reactions are grouped by the subsystem or pathway that their identifiers have in BiGG, VMH, KEGG or MetaCyc, so a group may be only a fragment of its pathway.

1. Anthranilate synthase 2, EC 4.1.3.27
   Chorismate + Ammonium → Anthranilate + H2O + H+ + Pyruvate  (cytosol)
   Genes: CLOINNGCF_020709245_14175 and CLOINNGCF_020709245_14180
   KEGG R00985; MetaNetX MNXR95844

2. Prephenate transaminase
   L-Glutamate + H+ + Prephenate ⇌ L-Arogenate + 2-Oxoglutarate  (cytosol)

3. ARNO
   L-Arogenate + NAD+ → CO2 + H+ + NADH + L-Tyrosine  (cytosol)
   Genes: CLOINNGCF_020709245_02950

4. L-Arogenate hydro-lyase, EC 4.2.1.51, 4.2.1.91
   L-Arogenate → CO2 + H2O + L-Phenylalanine  (cytosol)
   Genes: CLOINNGCF_020709245_02975
   Rhea 12536, 12537; KEGG R00691; MetaNetX MNXR95958

5. C4HP
   3-(4-Hydroxyphenyl)pyruvate + H+ ⇌ 4-Hydroxyphenylacetaldehyde + CO2  (cytosol)

Genes: CLOINNGCF_020709245_14175, CLOINNGCF_020709245_14180, CLOINNGCF_020709245_02950, CLOINNGCF_020709245_02975

Subsystem: Phenylalanine, tyrosine and tryptophan biosynthesis